AGORA2 Escherichia coli 5 0588: Plant polysaccharide degradation
Organism: Escherichia coli 5 0588
6 reactions and 6 genes.

1. UDP-apiose:apigenin 7-O-beta-D-glucoside 2-O-beta-D-apiofuranosyltransferase
   Apigenin 7-O-beta-D-glucoside + UDP-apiose ⇌ Apigenin 7-O-[beta-D-apiosyl-(1->2)-beta-D-glucoside] + H+ + UDP  (cytosol)
   Genes: EC50588_RS02790

2. ATP:L-arabinose 1-phosphotransferase
   L-arabinose + ATP ⇌ ADP + beta-L-Arabinose 1-phosphate  (cytosol)
   Genes: EC50588_RS07240 or WP_000144118.1

3. a-galactosidase (melibiose), EC 3.2.1.22
   H2O + Melibiose → D-Galactose + D-glucose  (cytosol)
   Genes: EC50588_RS06155
   MetaNetX MNXR93706

4. a-galactosidase (stachyose), EC 3.2.1.22
   H2O + Stachyose ⇌ D-Galactose + Raffinose  (cytosol)
   Genes: EC50588_RS06155
   MetaNetX MNXR35877

5. Raffinose galactohydrolase, EC 3.2.1.22
   H2O + Raffinose → D-Galactose + Sucrose  (cytosol)
   Genes: EC50588_RS06155
   MetaNetX MNXR32322

6. sucrose hydrolyzing enzyme, EC 3.2.1.26
   H2O + Sucrose → D-Fructose + D-glucose  (cytosol)
   Genes: WP_000648992.1 or EC50588_RS01370
   MetaNetX MNXR93687